L-lysine biosynthesis I in Edwardsiella tarda
Subsystem of Generated by homology with MetaCyc database (JunGeng/Microbiota-D3), a genome-scale metabolic model of Edwardsiella tarda. It holds 9 reactions and 13 genes.

1. 4-hydroxy-tetrahydrodipicolinate synthase, EC 4.3.3.7
   L-aspartate 4-semialdehyde + pyruvate => (2S,4S)-4-hydroxy-2,3,4,5-tetrahydrodipicolinate + H+ + H2O  (system)
   Genes: dapA [WP_005283793.1]
   Evidence: PMID 20503968

2. 4-hydroxy-tetrahydrodipicolinate reductase, EC 1.17.1.8
   (2S,4S)-4-hydroxy-2,3,4,5-tetrahydrodipicolinate + NADH-P-OR-NOP + H+ => (S)-2,3,4,5-tetrahydrodipicolinate + NAD(P)+ + H2O  (system)
   Genes: dapB [WP_005282506.1]
   Evidence: PMID 4378965

3. tetrahydrodipicolinate succinylase, EC 2.3.1.117
   (S)-2,3,4,5-tetrahydrodipicolinate + succinyl-CoA + H2O => CoA + N-succinyl-2-amino-6-ketopimelate  (system)
   Genes: dapD [WP_005282901.1]

4. N-succinyldiaminopimelate-aminotransferase;N-succinyldiaminopimelate aminotransferase, EC 2.6.1.17
   2-oxoglutarate + N-succinyl-L,L-2,6-diaminopimelate <=> L-glutamate + N-succinyl-2-amino-6-ketopimelate  (system)
   Genes: WP_005287530.1 or WP_005297491.1

5. aspartate kinase;aspartokinase, EC 2.7.2.4
   ATP + L-aspartate => ADP + L-aspartyl-4-phosphate  (system)
   Genes: WP_005282412.1 or WP_005290907.1 or lysC [WP_005297282.1]

6. aspartate semialdehyde dehydrogenase;aspartate-beta-semialdehyde dehydrogenase;aspartate-semialdehyde dehydrogenase, EC 1.2.1.11
   L-aspartate 4-semialdehyde + NADP+ + phosphate <=> L-aspartyl-4-phosphate + NADPH + H+  (system)
   Genes: asd [WP_005290677.1] or K8O98_RS13550 [WP_005294543.1]

7. succinyl-diaminopimelate desuccinylase;N-succinyl-L,L-diaminopimelate desuccinylase, EC 3.5.1.18
   N-succinyl-L,L-2,6-diaminopimelate + H2O => L,L-diaminopimelate + succinate  (system)
   Genes: WP_005283820.1

8. diaminopimelate epimerase, EC 5.1.1.7
   L,L-diaminopimelate <=> meso-diaminopimelate  (system)
   Genes: dapF [WP_005290199.1]

9. diaminopimelate decarboxylase, EC 4.1.1.20
   meso-diaminopimelate + H+ => CO2 + L-lysine  (system)
   Genes: lysA [WP_005296384.1]